D-arabinose degradation II in an organism or community that the file does not name
Subsystem of GCA_013009555.1 (dienerlab/2026_strain_course), a genome-scale metabolic model of an organism or community that the file does not name. It holds 3 reactions and 1 gene.

reaction | equation | compartment | EC | gene rule | PMID
rxn01152_c0: D-arabinose aldose-ketose-isomerase | D-Arabinose <=> D-Ribulose | cytosol | 5.3.1.3 | CP046176_1_193 | -
rxn02263_c0: L-fucose aldose-ketose-isomerase | L-Fucose <=> L-Fuculose | cytosol | 5.3.1.25 | CP046176_1_193 | -
rxn15227_c0: D-arabinose aldose-ketose-isomerase | D-Arabinose <=> alpha-D-Ribulose | cytosol | 5.3.1.3 | CP046176_1_193 | -